AGORA 1.03 Enterococcus caccae ATCC BAA-1240: NAD metabolism
Organism: Enterococcus caccae ATCC BAA-1240
15 reactions and 12 genes.

1. NAD Kinase, EC 2.7.1.23
   ATP + NAD+ => ADP + H+ + NADP+  (cytosol)
   Genes: g.30368.CDS.918

2. NAD kinase (dTTP), EC 2.7.1.23
   dTTP + NAD+ => dTDP + H+ + NADP+  (cytosol)
   Genes: g.30368.CDS.918

3. NAD Nucleosidase, EC 3.2.2.5, 3.2.2.6, 3.5.1.-
   H2O + NAD+ => ADPribose + H+ + Nicotinamide  (cytosol)

4. nicotinamidase, EC 3.5.1.19
   H2O + Nicotinamide => Nicotinate + Ammonium  (cytosol)
   Genes: g.30368.CDS.915

5. NAPRTase, EC 2.4.2.11
   H+ + Nicotinate + 5-Phospho-alpha-D-ribose 1-diphosphate => Nicotinate D-ribonucleotide + Diphosphate  (cytosol)
   Genes: g.30368.CDS.600

6. Nicotinate-Nucleotide Adenylyltransferase, EC 2.7.7.1, 2.7.7.18
   ATP + H+ + Nicotinate D-ribonucleotide => Deamino-NAD+ + Diphosphate  (cytosol)
   Genes: 1158612.3.peg.3263

7. NAD synthase (nh3), EC 6.3.1.5, 6.3.5.1
   ATP + Deamino-NAD+ + Ammonium => AMP + H+ + NAD+ + Diphosphate  (cytosol)
   Genes: 1158612.3.peg.2860

8. NAD Synthase (Glutamine-Hydrolysing), EC 6.3.5.1
   ATP + Deamino-NAD+ + L-glutamine + H2O => AMP + L-glutamate(1-) + H+ + NAD+ + Diphosphate  (cytosol)

9. Nicotinate-nucleotide dimethylbenzimidazole phosphoribosyltransferase, EC 2.4.2.21
   5,6-Dimethylbenzimidazole + Nicotinate D-ribonucleotide => N1-(5-Phospho-alpha-D-ribosyl)-5,6-dimethylbenzimidazole + H+ + Nicotinate  (cytosol)
   Genes: unknown gene

10. nucleotide phosphatase, EC 2.4.2.1
   H+ + Nicotinate + alpha-D-Ribose 1-phosphate <=> Nicotinate D-ribonucleoside + phosphate  (cytosol)
   Genes: g.30368.CDS.2836 or g.30368.CDS.2843

11. Nicotinate D-Ribonucleotide Phosphohydrolase, EC 3.1.3.-, 3.1.3.5
   H2O + Nicotinate D-ribonucleotide => Nicotinate D-ribonucleoside + phosphate  (cytosol)
   Genes: g.30368.CDS.864 or g.30368.CDS.2665

12. Purine-Nucleoside Phosphorylase, EC 2.4.2, 2.4.2.1
   phosphate + N-Ribosylnicotinamide <=> H+ + Nicotinamide + alpha-D-Ribose 1-phosphate  (cytosol)
   Genes: g.30368.CDS.2843 or g.30368.CDS.2836

13. nicotinamide-nucleotide adenylyltransferase, EC 2.7.7.1, 2.7.7.18
   ATP + H+ + NMN => NAD+ + Diphosphate  (cytosol)
   Genes: g.30368.CDS.505

14. NMN phosphatase
   ADP + H+ + NMN => ATP + N-Ribosylnicotinamide  (cytosol)
   Genes: g.30368.CDS.2858

15. Nicotinate-Nucleotide Diphosphorylase (Carboxylating), EC 2.4.2.19
   2 H+ + 5-Phospho-alpha-D-ribose 1-diphosphate + quinolinate(2-) => CO2 + Nicotinate D-ribonucleotide + Diphosphate  (cytosol)
   Genes: g.30368.CDS.548